Path2Models BMID000000141548: Ethylbenzene degradation
Organism: Mycobacterium smegmatis (strain ATCC 700084 / mc(2)155)
1 reaction and 6 genes.
The model assigns no subsystems; reactions are grouped by the KEGG pathway of their KEGG reaction, so a group may be only a fragment of its pathway. Arrows are two-way because the pipeline did not curate directions.

- CoA + 3-oxo-3-phenylpropionyl-CoA <-> acetyl-CoA(4-) + benzoyl-CoA in the intracellular. R05506 (EC 2.3.1.-, 2.3.1.16), encoded by MSMEG_3012 or MSMEG_4833 or MSMEG_5199 or MSMEG_1924 or MSMEG_6399 or MSMEG_6583.